Alcanivorax-pacificus (paromita98/RECONSTRUCTION-OF-GENOME-SCALE-METABOLIC-MODEL): L-cysteine biosynthesis I
Organism: Isoalcanivorax pacificus
6 reactions and 4 genes.

1. acetyl-CoA:L-serine O-acetyltransferase (rxn00423_c0), EC 2.3.1.30
   Acetyl-CoA + L-Serine -> CoA + O-Acetyl-L-serine  (cytosol)
   Genes: NZ_CP004387_1_775997_776641
   KEGG R00586; MetaNetX MNXR104275

2. O3-acetyl-L-serine:hydrogen-sulfide 2-amino-2-carboxyethyltransferase (rxn00649_c0), EC 2.5.1.47
   O-Acetyl-L-serine + H2S -> Acetate + L-Cysteine  (cytosol)
   Genes: NZ_CP004387_1_2812254_2811754
   KEGG R00897; MetaNetX MNXR97007

3. O3-Acetyl-L-serine acetate-lyase (adding hydrogen sulfide) (rxn02246_c0), EC 2.5.1.47
   O-Acetyl-L-serine + H2S2O3 <-> H+ + Acetate + S-sulfocysteine  (cytosol)
   Genes: NZ_CP004387_1_2812254_2811754
   KEGG R03132; MetaNetX MNXR95415

4. cysteine synthase (Selenide) (rxn09886_c0), EC 2.5.1.47
   O-Acetyl-L-serine + Selenide <-> H+ + Acetate + L-Selenocysteine  (cytosol)
   Genes: NZ_CP004387_1_2812254_2811754
   KEGG R03601; MetaNetX MNXR95414

5. O3-Acetyl-L-serine acetate-lyase (adding hydrogen sulfide) (rxn02571_c0), EC 2.5.1.47
   O-Acetyl-L-serine + Selenide -> H+ + Acetate + Selenocysteine  (cytosol)
   Genes: NZ_CP004387_1_2812254_2811754
   KEGG R03601; MetaNetX MNXR95414

6. O3-acetyl-L-serine:thiosulfate 2-amino-2-carboxyethyltransferase (reducing, L-cysteine-forming) (rxn05733_c0), EC 2.5.1.49
   O-Acetyl-L-serine + H2S2O3 + trdrd -> H+ + Acetate + Sulfite + L-Cysteine + trdox  (cytosol)
   Genes: NZ_CP004387_1_1842699_1843880 or NZ_CP004387_1_2812254_2811754 or NZ_CP004387_1_3872893_3871658
   KEGG R04859; MetaNetX MNXR95636

Genes: NZ_CP004387_1_775997_776641, NZ_CP004387_1_2812254_2811754, NZ_CP004387_1_1842699_1843880, NZ_CP004387_1_3872893_3871658